Pathway: Aminoacyl-tRNA biosynthesis - Rhodovulum sp. MB263
KEGG pathway rhm00970
Organism: Rhodovulum sp. MB263 (Prokaryotes > Bacteria > Alphaproteobacteria > Rhodovulum)
Genes are placed on KEGG's reference pathway by orthology. The organism may not use every step.
Class: Genetic Information Processing > Translation

Reactions
- L-Tyrosine => L-Tyrosyl-tRNA(Tyr). ATP + L-Tyrosine + tRNA(Tyr) <=> AMP + Diphosphate + L-Tyrosyl-tRNA(Tyr) (R02918, EC 6.1.1.1). Catalysed by tyrosyl-tRNA synthetase: B5V46_11545.
- L-Alanine => L-Alanyl-tRNA. ATP + L-Alanine + tRNA(Ala) <=> AMP + Diphosphate + L-Alanyl-tRNA (R03038, EC 6.1.1.7). Catalysed by alanyl-tRNA synthetase: B5V46_07600.
- L-Arginine => L-Arginyl-tRNA(Arg). ATP + L-Arginine + tRNA(Arg) <=> AMP + Diphosphate + L-Arginyl-tRNA(Arg) (R03646, EC 6.1.1.19). Catalysed by arginyl-tRNA synthetase: B5V46_10395.
- L-Asparaginyl-tRNA(Asn) => L-Aspartyl-tRNA(Asn). L-Asparaginyl-tRNA(Asn) + L-Glutamate + Orthophosphate + ADP <=> L-Aspartyl-tRNA(Asn) + L-Glutamine + ATP + H2O (R04212, EC 6.3.5.6). Catalysed by aspartyl-tRNA(Asn)/glutamyl-tRNA(Gln) amidotransferase subunit A: B5V46_02560, gatA (B5V46_04990); aspartyl-tRNA(Asn)/glutamyl-tRNA(Gln) amidotransferase subunit B: gatB (B5V46_05785); aspartyl-tRNA(Asn)/glutamyl-tRNA(Gln) amidotransferase subunit C: B5V46_04985.
- L-Cysteine => L-Cysteinyl-tRNA(Cys). ATP + L-Cysteine + tRNA(Cys) <=> AMP + Diphosphate + L-Cysteinyl-tRNA(Cys) (R03650, EC 6.1.1.16). Catalysed by cysteinyl-tRNA synthetase: B5V46_06685.
- Glutaminyl-tRNA => L-Glutamyl-tRNA(Gln). Glutaminyl-tRNA + L-Glutamate + Orthophosphate + ADP <=> L-Glutamyl-tRNA(Gln) + L-Glutamine + ATP + H2O (R03905, EC 6.3.5.7). Catalysed by aspartyl-tRNA(Asn)/glutamyl-tRNA(Gln) amidotransferase subunit A: B5V46_02560, gatA; aspartyl-tRNA(Asn)/glutamyl-tRNA(Gln) amidotransferase subunit B: gatB; aspartyl-tRNA(Asn)/glutamyl-tRNA(Gln) amidotransferase subunit C: B5V46_04985.
- Glycine => Glycyl-tRNA(Gly). ATP + Glycine + tRNA(Gly) <=> AMP + Diphosphate + Glycyl-tRNA(Gly) (R03654, EC 6.1.1.14). Catalysed by glycyl-tRNA synthetase alpha chain: B5V46_04005; glycyl-tRNA synthetase beta chain: B5V46_04010.
- L-Histidine => L-Histidyl-tRNA(His). ATP + L-Histidine + tRNA(His) <=> AMP + Diphosphate + L-Histidyl-tRNA(His) (R03655, EC 6.1.1.21). Catalysed by histidyl-tRNA synthetase: B5V46_03405.
- L-Isoleucine => L-Isoleucyl-tRNA(Ile). ATP + L-Isoleucine + tRNA(Ile) <=> AMP + Diphosphate + L-Isoleucyl-tRNA(Ile) (R03656, EC 6.1.1.5). Catalysed by isoleucyl-tRNA synthetase: B5V46_13150.
- L-Leucine => L-Leucyl-tRNA. ATP + L-Leucine + tRNA(Leu) <=> AMP + Diphosphate + L-Leucyl-tRNA (R03657, EC 6.1.1.4). Catalysed by leucyl-tRNA synthetase: B5V46_01950.
- L-Lysine => L-Lysyl-tRNA. ATP + L-Lysine + tRNA(Lys) <=> AMP + Diphosphate + L-Lysyl-tRNA (R03658, EC 6.1.1.6). Catalysed by lysyl-tRNA synthetase, class I: B5V46_05905.
- L-Methionine => L-Methionyl-tRNA. ATP + L-Methionine + tRNA(Met) <=> AMP + Diphosphate + L-Methionyl-tRNA (R03659, EC 6.1.1.10). Catalysed by methionyl-tRNA synthetase: B5V46_11140.
- L-Methionyl-tRNA + 10-Formyltetrahydrofolate <=> Tetrahydrofolate + N-Formylmethionyl-tRNA (R03940, EC 2.1.2.9). Catalysed by methionyl-tRNA formyltransferase: B5V46_01245.
- L-Phenylalanine => L-Phenylalanyl-tRNA(Phe). ATP + L-Phenylalanine + tRNA(Phe) <=> AMP + Diphosphate + L-Phenylalanyl-tRNA(Phe) (R03660, EC 6.1.1.20). Catalysed by phenylalanyl-tRNA synthetase alpha chain: B5V46_03185; phenylalanyl-tRNA synthetase beta chain: B5V46_03175.
- L-Proline => L-Prolyl-tRNA(Pro). ATP + L-Proline + tRNA(Pro) <=> AMP + Diphosphate + L-Prolyl-tRNA(Pro) (R03661, EC 6.1.1.15). Catalysed by prolyl-tRNA synthetase: B5V46_08820.
- L-Serine => L-Seryl-tRNA(Ser). ATP + L-Serine + tRNA(Ser) <=> AMP + Diphosphate + L-Seryl-tRNA(Ser) (R03662, EC 6.1.1.11). Catalysed by seryl-tRNA synthetase: B5V46_05540.
- L-Threonine => L-Threonyl-tRNA(Thr). ATP + L-Threonine + tRNA(Thr) <=> AMP + Diphosphate + L-Threonyl-tRNA(Thr) (R03663, EC 6.1.1.3). Catalysed by threonyl-tRNA synthetase: B5V46_10260.
- L-Tryptophan => L-Tryptophanyl-tRNA(Trp). ATP + L-Tryptophan + tRNA(Trp) <=> AMP + Diphosphate + L-Tryptophanyl-tRNA(Trp) (R03664, EC 6.1.1.2). Catalysed by tryptophanyl-tRNA synthetase: B5V46_04635.
- L-Valine => L-Valyl-tRNA(Val). ATP + L-Valine + tRNA(Val) <=> AMP + Diphosphate + L-Valyl-tRNA(Val) (R03665, EC 6.1.1.9). Catalysed by valyl-tRNA synthetase: B5V46_10255.
- L-Aspartate => L-Aspartyl-tRNA(Asp). tRNA(Asp) + L-Aspartate + ATP <=> L-Aspartyl-tRNA(Asp) + Diphosphate + AMP (R05577, EC 6.1.1.12). Catalysed by aspartyl-tRNA synthetase: B5V46_05155.
- L-Glutamate => L-Glutamyl-tRNA(Glu). tRNA(Glu) + L-Glutamate + ATP <=> L-Glutamyl-tRNA(Glu) + Diphosphate + AMP (R05578, EC 6.1.1.17). Catalysed by glutamyl-tRNA synthetase: B5V46_07500, B5V46_13055.
- L-Serine => L-Seryl-tRNA(Sec). ATP + L-Serine + tRNA(Sec) <=> AMP + Diphosphate + L-Seryl-tRNA(Sec) (R08218, EC 6.1.1.11). Catalysed by seryl-tRNA synthetase: B5V46_05540.

Other genes on the map
- B5V46_16915: tRNA-Ala [K14218]
- B5V46_13025: tRNA-Ala [K14218]
- B5V46_14620: tRNA-Ala [K14218]
- B5V46_17850: tRNA-Ala [K14218]
- B5V46_19135: tRNA-Ala [K14218]
- B5V46_07875: tRNA-Arg [K14219]
- B5V46_14750: tRNA-Arg [K14219]
- B5V46_15970: tRNA-Arg [K14219]
- B5V46_01810: tRNA-Arg [K14219]
- B5V46_14485: tRNA-Asn [K14220]
- B5V46_05435: tRNA-Asp [K14221]
- B5V46_05440: tRNA-Asp [K14221]
- B5V46_04365: tRNA-Cys [K14222]
- B5V46_03800: tRNA-Gln [K14223]
- B5V46_03605: tRNA-Glu [K14224]
- B5V46_12790: tRNA-Gly [K14225]
- B5V46_14445: tRNA-Gly [K14225]
- B5V46_12795: tRNA-Gly [K14225]
- B5V46_10585: tRNA-Gly [K14225]
- B5V46_13260: tRNA-His [K14226]
- B5V46_16920: tRNA-Ile [K14227]
- B5V46_17855: tRNA-Ile [K14227]
- B5V46_19130: tRNA-Ile [K14227]
- B5V46_10685: tRNA-Leu [K14228]
- B5V46_08025: tRNA-Leu [K14228]
- B5V46_09470: tRNA-Leu [K14228]
- B5V46_10195: tRNA-Leu [K14228]
- B5V46_00710: tRNA-Leu [K14228]
- B5V46_17630: tRNA-Lys [K14229]
- B5V46_16900: tRNA-Met [K14230]
- B5V46_08015: tRNA-Met [K14230]
- B5V46_03880: tRNA-Met [K14230]
- B5V46_17835: tRNA-Met [K14230]
- B5V46_19150: tRNA-Met [K14230]
- B5V46_17920: tRNA-Phe [K14231]
- B5V46_17180: tRNA-Pro [K14232]
- B5V46_11310: tRNA-Pro [K14232]
- B5V46_06615: tRNA-Pro [K14232]
- B5V46_06950: tRNA-Ser [K14233]
- B5V46_13015: tRNA-Ser [K14233]
- B5V46_12295: tRNA-Ser [K14233]
- B5V46_10610: tRNA-Ser [K14233]
- B5V46_17985: tRNA-Thr [K14234]
- B5V46_00205: tRNA-Thr [K14234]
- B5V46_05375: tRNA-Thr [K14234]
- B5V46_16310: tRNA-Trp [K14235]
- B5V46_01725: tRNA-Val [K14237]
- B5V46_15540: tRNA-Val [K14237]
- B5V46_10190: tRNA-Val [K14237]
